One subsystem of iCG875 (xueliang20/MPECMM), a genome-scale metabolic model of Corynebacterium glutamicum ATCC 13032: 35 reactions and 34 genes.
The model file names no subsystems; reactions are grouped by the subsystem or pathway that their identifiers have in BiGG, VMH, KEGG or MetaCyc, so a group may be only a fragment of its pathway.

- 2-Oxoglutarate + N2-Acetyl-L-ornithine ⇌ L-Glutamate + N-Acetyl-L-glutamate 5-semialdehyde in the cytosol. acetylornithine transaminase (EC 2.6.1.11), encoded by Cgl1397. Rhea 18051, 18050; KEGG R02283; MetaNetX MNXR95388.
- Phosphate + NADP+ + N-Acetyl-L-glutamate 5-semialdehyde ⇌ H+ + NADPH + N-Acetyl-L-glutamyl 5-phosphate in the cytosol. N-acetyl-g-glutamyl-phosphate reductase (EC 1.2.1.38), encoded by Cgl1394. Rhea 21590, 21591; KEGG R03443; MetaNetX MNXR95530.
- N-Acetyl-L-glutamate 5-semialdehyde + H2O → Acetate + L-Glutamate 5-semialdehyde in the cytosol. N-acetylornithine deacetylase, no gene assigned.
- L-Glutamate 5-semialdehyde → H+ + H2O + 1-Pyrroline-5-carboxylate in the cytosol. L-glutamate 5-semialdehyde dehydratase (spontaneous), no gene assigned. Rhea 28237, 28234; KEGG R03314; MetaNetX MNXR99897.
- 2 H+ + NADPH + 1-Pyrroline-5-carboxylate → NADP+ + L-Proline in the cytosol. pyrroline-5-carboxylate reductase (EC 1.5.1.2), encoded by Cgl0410. Rhea 14111, 14112; KEGG R01251; MetaNetX MNXR102302.
- FAD + L-Proline → 1-Pyrroline-5-carboxylate + FADH2 + H+ in the cytosol. Proline dehydrogenase (EC 1.5.-.-, 1.5.99.8), encoded by Cgl0099.
- NAD+ + 2 H2O + 1-Pyrroline-5-carboxylate → NADH + H+ + L-Glutamate in the cytosol. 1-pyrroline-5-carboxylate dehydrogenase (EC 1.5.1.12, 1.2.1.88), encoded by Cgl0099. Rhea 16417, 16418; KEGG R00707; MetaNetX MNXR102301.
- Acetyl-CoA + L-Glutamate → CoA + H+ + N-Acetyl-L-glutamate in the cytosol. N-acetylglutamate synthase (EC 2.3.1.1), encoded by Cgl1395 or Cgl2740. Rhea 24295, 24292; KEGG R00259; MetaNetX MNXR95259.
- ATP + N-Acetyl-L-glutamate → ADP + N-Acetyl-L-glutamyl 5-phosphate in the cytosol. acetylglutamate kinase (EC 2.7.2.8), encoded by Cgl1396. Rhea 14632, 14631; KEGG R02649; MetaNetX MNXR95256.
- L-Glutamate + ATP → ADP + L-Glutamate 5-phosphate in the cytosol. glutamate 5-kinase (EC 2.7.2.11), encoded by Cgl2356. Rhea 14878, 14880; KEGG R00239; MetaNetX MNXR100277.
- H+ + NADPH + L-Glutamate 5-phosphate → Phosphate + NADP+ + L-Glutamate 5-semialdehyde in the cytosol. glutamate-5-semialdehyde dehydrogenase (EC 1.2.1.41), encoded by Cgl2354. Rhea 19541, 19543; KEGG R03313; MetaNetX MNXR99896.
- L-Glutamate 5-phosphate + H+ + NADH → L-Glutamate 5-semialdehyde + NAD+ + Phosphate in the cytosol. Glutamate 5 semialdehyde dehydrogenase (EC 1.2.1.41), no gene assigned.
- 2 ATP + H2O + L-Glutamine + Bicarbonate → 2 H+ + L-Glutamate + 2 ADP + Phosphate + Carbamoyl phosphate in the cytosol. carbamoyl-phosphate synthase (glutamine-hydrolysing) (EC 6.3.5.5), encoded by Cgl1609 or Cgl1610. Rhea 18635, 18633; KEGG R00575; MetaNetX MNXR96485.
- Ornithine + Carbamoyl phosphate ⇌ H+ + Phosphate + L-Citrulline in the cytosol. ornithine carbamoyltransferase (EC 2.1.3.3), encoded by Cgl1398. Rhea 19514, 19516; KEGG R01398; MetaNetX MNXR102137.
- ATP + L-Aspartate + L-Citrulline → H+ + AMP + Diphosphate + N(omega)-(L-Arginino)succinate in the cytosol. argininosuccinate synthase (EC 6.3.4.5), encoded by Cgl1400. Rhea 10933, 10935; KEGG R01954; MetaNetX MNXR138060.
- N(omega)-(L-Arginino)succinate ⇌ Fumarate + L-Arginine in the cytosol. argininosuccinate lyase (EC 4.3.2.1), encoded by Cgl1401. Rhea 24021, 24020; KEGG R01086; MetaNetX MNXR138059.
- H2O + N2-Acetyl-L-ornithine → Acetate + Ornithine in the cytosol. acetylornithine deacetylase (EC 3.5.1.16, 3.5.1.14), encoded by Cgl2829. Rhea 15941, 15942; KEGG R00669; MetaNetX MNXR95377.
- H2O + L-Prolinylglycine → Glycine + L-Proline in the cytosol. aminopeptidase (pro-gly), encoded by Cgl2426 or Cgl2205. Rhea 28802, 28799; MetaNetX MNXR95829.
- S-Adenosyl-L-methionine + H+ → S-Adenosylmethioninamine + CO2 in the cytosol. Adenosylmethionine decarboxylase (EC 4.1.1.50), no gene assigned. Rhea 15982, 15983; KEGG R00178; MetaNetX MNXR95455.
- S-Adenosylmethioninamine + Putrescine → 5-Methylthioadenosine + H+ + Spermidine in the cytosol. spermidine synthase (EC 2.5.1.16), encoded by Cgl2702. Rhea 12724, 12721; KEGG R01920; MetaNetX MNXR95860.
- 5-Methylthioadenosine + H2O → 5mtr + Adenine in the cytosol. Methylthioadenosine nucleosidase (EC 3.2.2.9, 3.2.2.16), encoded by Cgl2802. Rhea 13620, 13619; KEGG R01401; MetaNetX MNXR101744.
- 5-Methylthioadenosine + Phosphate ⇌ 5mdr1p + Adenine in the cytosol. 5  methylthioadenosine phosphorylase (EC 2.4.2.28), encoded by Cgl2154.
- Acetyl-CoA + Spermidine → N1-Acetylspermidine + CoA + H+ in the cytosol. Spermidine acetyltransferase (EC 2.3.1.57), encoded by Cgl1237. Rhea 28153, 28151; MetaNetX MNXR104491.
- Acetyl-CoA + Spermidine → CoA + H+ + N8-Acetylspermidine in the cytosol. Spermidine acetyltransferase (N8) (EC 2.6.1.29, 2.3.1.57), encoded by Cgl0120 or Cgl0178 or Cgl0536 or Cgl0569 or Cgl1035 or Cgl2739. Rhea 28272, 28273; MetaNetX MNXR104492.
- 15dap + S-Adenosylmethioninamine → 5-Methylthioadenosine + H+ + na15dap in the cytosol. Aminopropylcadaverine synthase (EC 2.5.1.16), encoded by Cgl2702. Rhea 33387, 33389; KEGG R08359; MetaNetX MNXR95867.
- 4hpro_LT + NAD+ → 1p3h5c + NADH + H+ in the cytosol. L hydroxyproline reductase  NAD (EC 1.5.1.12, 1.5.1.2), encoded by Cgl0410.
- 1p3h5c + NAD+ + H2O → NADH + e4hglu + H+ in the cytosol. L-1-pyrroline-3-hydroxy-5-carboxylate dehydrogenase (EC 1.2.1.88, 1.5.1, 1.5.1.12), encoded by Cgl0099.
- 4hpro_LT + NADP+ → 1p3h5c + NADPH + H+ in the cytosol. L hydroxyproline reductase  NADP (EC 1.5.1.12, 1.5.1.2), encoded by Cgl0410.
- n4abutn + NAD+ + H2O → 4aabutn + NADH + H+ in the cytosol. N4 AcetylaminobutanalNAD oxidoreductase (EC 1.2.1.3), encoded by Cgl0546 or Cgl2668.
- Putrescine + O2 + H2O → 4abutn + Ammonium + Hydrogen peroxide in the cytosol. Putrescine:oxygen oxidoreductase (deaminating) (EC 1.4.3.10, 1.4.3.22, 1.4.3.6), encoded by Cgl0223.
- 4abutn + H2O + NAD+ → 4-Aminobutanoate + 2 H+ + NADH in the cytosol. Aminobutyraldehyde dehydrogenase (EC 1.2.1.19, 1.2.1.3, 1.2.1.-), encoded by Cgl0546 or Cgl2668. Rhea 19108, 19105; KEGG R02549; MetaNetX MNXR95191.
- 2-Oxoglutarate + 4-Aminobutanoate → L-Glutamate + Succinic semialdehyde in the cytosol. 4-aminobutyrate transaminase (EC 2.6.1.19), encoded by Cgl0479. Rhea 23353, 23352; KEGG R01648; MetaNetX MNXR95186.
- H2O + NADP+ + Succinic semialdehyde → 2 H+ + Succinate + NADPH in the cytosol. succinate-semialdehyde dehydrogenase (NADP) (EC 1.2.1.79, 1.2.1.16), encoded by Cgl0051 or Cgl0480 or Cgl2713. Rhea 13216, 13215; KEGG R00714; MetaNetX MNXR104541.
- H2O + NAD+ + Succinic semialdehyde → 2 H+ + NADH + Succinate in the cytosol. Succinate-semialdehyde dehydrogenase (NAD) (EC 1.2.1.16, 1.2.1.24), encoded by Cgl0051 or Cgl0480 or Cgl2713. Rhea 13218, 13219; KEGG R00713; MetaNetX MNXR104540.
- 2-Oxoglutarate + Putrescine → 4abutn + L-Glutamate in the cytosol. Putrescine Transaminase (EC 2.6.1.29, 2.6.1.82), no gene assigned. Rhea 23817, 23819; KEGG R01155; MetaNetX MNXR103337.

Subsystem: Arginine and proline metabolism